Nucleotide excision repair - Methanobacterium formicicum DSM1535
KEGG pathway mfi03420
Organism: Methanobacterium formicicum DSM1535 (Prokaryotes > Archaea > Methanobacteriota > Methanobacterium)
Genes are placed on KEGG's reference pathway by orthology. The organism may not use every step.
Only part of this genome's gene assignments is listed here.
Class: Genetic Information Processing > Replication and repair

## Genes
- DSM1535_1816: UvrD/REP helicase [K03657; EC 5.6.2.4]
- uvrA (DSM1535_2101): UvrABC system protein A [K03701]
- uvrB (DSM1535_2100): UvrABC system protein B [K03702]
- DSM1535_2098: UvrABC system protein C [K03703]
- pcn (DSM1535_1197): DNA polymerase sliding clamp [K04802]
- DSM1535_1230: Replication factor-A domain-containing protein [K07466]
- lig (DSM1535_1543): DNA ligase [K10747; EC 6.5.1.1, 6.5.1.6, 6.5.1.7]
